# Purine metabolism - Corynebacterium pseudotuberculosis 316
KEGG pathway cpg00230
Organism: Corynebacterium pseudotuberculosis 316 (Prokaryotes > Bacteria > Actinomycetota > Corynebacterium)
Derived from the reference map by orthology, which does not show that the pathway is active here.
Class: Metabolism > Nucleotide metabolism

De novo purine biosynthesis, PRPP + glutamine => IMP (module M00048, complete in this genome)
Step 1: 5-Phospho-alpha-D-ribose 1-diphosphate + L-Glutamine => 5-Phosphoribosylamine. 5-Phosphoribosylamine + Diphosphate + L-Glutamate <=> L-Glutamine + 5-Phospho-alpha-D-ribose 1-diphosphate + H2O (R01072, EC 2.4.2.14). Catalysed by amidophosphoribosyltransferase: CP316_08930.
Step 2: 5-Phosphoribosylamine => 5'-Phosphoribosylglycinamide. ATP + 5-Phosphoribosylamine + Glycine <=> ADP + Orthophosphate + 5'-Phosphoribosylglycinamide (R04144, EC 6.3.4.13). Catalysed by phosphoribosylamine---glycine ligase: purD (CP316_09005).
Step 3: 5'-Phosphoribosylglycinamide => 5'-Phosphoribosyl-N-formylglycinamide. 10-Formyltetrahydrofolate + 5'-Phosphoribosylglycinamide <=> Tetrahydrofolate + 5'-Phosphoribosyl-N-formylglycinamide (R04325, EC 2.1.2.2). Catalysed by phosphoribosylglycinamide formyltransferase 1: CP316_03365. Alternatively: Formate + ATP + 5'-Phosphoribosylglycinamide <=> ADP + Orthophosphate + 5'-Phosphoribosyl-N-formylglycinamide (R06974, EC 6.3.1.21). Catalysed by phosphoribosylglycinamide formyltransferase 2: CP316_09505.
Step 4: 5'-Phosphoribosyl-N-formylglycinamide => 2-(Formamido)-N1-(5'-phosphoribosyl)acetamidine. ATP + 5'-Phosphoribosyl-N-formylglycinamide + L-Glutamine + H2O <=> ADP + Orthophosphate + 2-(Formamido)-N1-(5'-phosphoribosyl)acetamidine + L-Glutamate (R04463, EC 6.3.5.3). Catalysed by phosphoribosylformylglycinamidine synthase subunit PurS: purS (CP316_08965); phosphoribosylformylglycinamidine synthase subunit PurQ / glutaminase: purQ (CP316_08960); phosphoribosylformylglycinamidine synthase subunit PurL: purL (CP316_08955).
Step 5: 2-(Formamido)-N1-(5'-phosphoribosyl)acetamidine => Aminoimidazole ribotide. ATP + 2-(Formamido)-N1-(5'-phosphoribosyl)acetamidine <=> ADP + Orthophosphate + Aminoimidazole ribotide (R04208, EC 6.3.3.1). Catalysed by phosphoribosylformylglycinamidine cyclo-ligase: CP316_08925.
Step 6: Aminoimidazole ribotide => 5-Carboxyamino-1-(5-phospho-D-ribosyl)imidazole. ATP + Aminoimidazole ribotide + HCO3- <=> ADP + Orthophosphate + 5-Carboxyamino-1-(5-phospho-D-ribosyl)imidazole (R07404, EC 6.3.4.18). Catalysed by 5-(carboxyamino)imidazole ribonucleotide synthase: CP316_02615.
Step 7: 5-Carboxyamino-1-(5-phospho-D-ribosyl)imidazole <=> 1-(5-Phospho-D-ribosyl)-5-amino-4-imidazolecarboxylate (R07405, EC 5.4.99.18). Catalysed by 5-(carboxyamino)imidazole ribonucleotide mutase: purE (CP316_02620).
Step 8: 1-(5-Phospho-D-ribosyl)-5-amino-4-imidazolecarboxylate <=> 1-(5'-Phosphoribosyl)-5-amino-4-(N-succinocarboxamide)-imidazole. ATP + 1-(5-Phospho-D-ribosyl)-5-amino-4-imidazolecarboxylate + L-Aspartate <=> ADP + Orthophosphate + 1-(5'-Phosphoribosyl)-5-amino-4-(N-succinocarboxamide)-imidazole (R04591, EC 6.3.2.6). Catalysed by phosphoribosylaminoimidazole-succinocarboxamide synthase: CP316_08985.
Step 9: 1-(5'-Phosphoribosyl)-5-amino-4-(N-succinocarboxamide)-imidazole <=> 1-(5'-Phosphoribosyl)-5-amino-4-imidazolecarboxamide. 1-(5'-Phosphoribosyl)-5-amino-4-(N-succinocarboxamide)-imidazole <=> Fumarate + 1-(5'-Phosphoribosyl)-5-amino-4-imidazolecarboxamide (R04559, EC 4.3.2.2). Catalysed by adenylosuccinate lyase: CP316_08990.
Step 10: 1-(5'-Phosphoribosyl)-5-amino-4-imidazolecarboxamide => 1-(5'-Phosphoribosyl)-5-formamido-4-imidazolecarboxamide. 10-Formyltetrahydrofolate + 1-(5'-Phosphoribosyl)-5-amino-4-imidazolecarboxamide <=> Tetrahydrofolate + 1-(5'-Phosphoribosyl)-5-formamido-4-imidazolecarboxamide (R04560, EC 2.1.2.3). Catalysed by phosphoribosylaminoimidazolecarboxamide formyltransferase / IMP cyclohydrolase: purH (CP316_03370).
Step 11: 1-(5'-Phosphoribosyl)-5-formamido-4-imidazolecarboxamide <=> IMP. IMP + H2O <=> 1-(5'-Phosphoribosyl)-5-formamido-4-imidazolecarboxamide (R01127, EC 3.5.4.10). Catalysed by phosphoribosylaminoimidazolecarboxamide formyltransferase / IMP cyclohydrolase: purH.

Guanine ribonucleotide biosynthesis, IMP => GDP,GTP (module M00050, complete in this genome)
Step 1: IMP => Xanthosine 5'-phosphate. IMP + NAD+ + H2O <=> Xanthosine 5'-phosphate + NADH + H+ (R01130, EC 1.1.1.205). Catalysed by IMP dehydrogenase: guaB (CP316_02285), CP316_02290.
Step 2: Xanthosine 5'-phosphate => GMP. ATP + Xanthosine 5'-phosphate + Ammonia <=> AMP + Diphosphate + GMP (R01230, EC 6.3.5.2). Catalysed by GMP synthase (glutamine-hydrolysing): guaA (CP316_02300), CP316_05595. Alternatively: ATP + Xanthosine 5'-phosphate + L-Glutamine + H2O <=> AMP + Diphosphate + GMP + L-Glutamate (R01231, EC 6.3.5.2). Catalysed by GMP synthase (glutamine-hydrolysing): guaA, CP316_05595.
Step 3: GMP <=> GDP. ATP + GMP <=> ADP + GDP (R00332, EC 2.7.4.8). Catalysed by guanylate kinase: CP316_05825.
Step 4: GDP <=> GTP. ATP + GDP <=> ADP + GTP (R00330, EC 2.7.4.6). Catalysed by nucleoside-diphosphate kinase: CP316_08095.

Adenine ribonucleotide biosynthesis, IMP => ADP,ATP (module M00049, complete in this genome)
Step 1: IMP => N6-(1,2-Dicarboxyethyl)-AMP. GTP + IMP + L-Aspartate <=> GDP + Orthophosphate + N6-(1,2-Dicarboxyethyl)-AMP (R01135, EC 6.3.4.4). Catalysed by adenylosuccinate synthase: CP316_09565.
Step 2: N6-(1,2-Dicarboxyethyl)-AMP => AMP. N6-(1,2-Dicarboxyethyl)-AMP <=> Fumarate + AMP (R01083, EC 4.3.2.2). Catalysed by adenylosuccinate lyase: CP316_08990.
Step 3: AMP <=> ADP. ATP + AMP <=> 2 ADP (R00127, EC 2.7.4.3). Catalysed by adenylate kinase: CP316_02090.
Step 4: ADP <=> ATP. ATP + NDP <=> ADP + Nucleoside triphosphate (R00331, EC 2.7.4.6). Catalysed by nucleoside-diphosphate kinase: CP316_08095.

Deoxyribonucleotide biosynthesis, ADP/GDP/CDP/UDP => dATP/dGTP/dCTP/dUTP (module M00053, complete in this genome)
Step 1: ADP => dADP. dADP + Thioredoxin disulfide + H2O <=> Thioredoxin + ADP (R02017, EC 1.17.4.1). Catalysed by ribonucleoside-diphosphate reductase alpha chain: nrdE (CP316_08645); ribonucleoside-diphosphate reductase beta chain: nrdF (CP316_08635), nrdF (CP316_08945).
Step 2: dADP <=> dATP. ATP + dADP <=> ADP + dATP (R01137, EC 2.7.4.6). Catalysed by nucleoside-diphosphate kinase: CP316_08095.
Step 3: New starting compound: GDP => dGDP. dGDP + Thioredoxin disulfide + H2O <=> GDP + Thioredoxin (R02019, EC 1.17.4.1). Catalysed by ribonucleoside-diphosphate reductase alpha chain: nrdE; ribonucleoside-diphosphate reductase beta chain: nrdF.
Step 4: dGDP <=> dGTP. ATP + dGDP <=> ADP + dGTP (R01857, EC 2.7.4.6). Catalysed by nucleoside-diphosphate kinase: CP316_08095.
Step 5: New starting compound: CDP => dCDP. dCDP + Thioredoxin disulfide + H2O <=> Thioredoxin + CDP (R02024, EC 1.17.4.1). Catalysed by ribonucleoside-diphosphate reductase alpha chain: nrdE; ribonucleoside-diphosphate reductase beta chain: nrdF.
Step 6: dCDP => dCTP. ATP + dCDP <=> ADP + dCTP (R02326, EC 2.7.4.6). Catalysed by nucleoside-diphosphate kinase: CP316_08095.
Step 7: New starting compound: UDP => dUDP. dUDP + Thioredoxin disulfide + H2O <=> Thioredoxin + UDP (R02018, EC 1.17.4.1). Catalysed by ribonucleoside-diphosphate reductase alpha chain: nrdE; ribonucleoside-diphosphate reductase beta chain: nrdF.
Step 8: dUDP => dUTP. ATP + dUDP <=> ADP + dUTP (R02331, EC 2.7.4.6). Catalysed by nucleoside-diphosphate kinase: CP316_08095.

Adenine ribonucleotide degradation, AMP => Urate (module M00958, partly present)
Step 1: AMP => IMP. Reaction R00181. No gene is listed for this step.
Step 2: IMP => Inosine. IMP + H2O <=> Inosine + Orthophosphate (R01126, EC 3.1.3.5). Catalysed by 5'-nucleotidase: CP316_07665.
Step 3: From the substrate of step 1: AMP => Adenosine. AMP + H2O <=> Adenosine + Orthophosphate (R00183, EC 3.1.3.5). Catalysed by 5'-nucleotidase: CP316_07665.
Step 4: Adenosine => Inosine. Adenosine + H2O <=> Inosine + Ammonia (R01560, EC 3.5.4.4). Catalysed by adenosine deaminase: CP316_02490; purine-nucleoside/S-methyl-5'-thioadenosine phosphorylase / adenosine deaminase: pgeF (CP316_07170).
Step 5: Inosine <=> Hypoxanthine. Inosine + Orthophosphate <=> Hypoxanthine + alpha-D-Ribose 1-phosphate (R01863, EC 2.4.2.1). Catalysed by purine-nucleoside phosphorylase: deoD (CP316_00925); purine-nucleoside/S-methyl-5'-thioadenosine phosphorylase / adenosine deaminase: pgeF.
Step 6: Hypoxanthine => Xanthine. Reaction R01768 or R01769. No gene is listed for this step.
Step 7: Xanthine => Urate. Reaction R02103 or R02107. No gene is listed for this step.

Guanine ribonucleotide degradation, GMP => Urate (module M00959, partly present)
Step 1: GMP => Guanosine. GMP + H2O <=> Guanosine + Orthophosphate (R01227, EC 3.1.3.5). Catalysed by 5'-nucleotidase: CP316_07665.
Step 2: Guanosine <=> Guanine. Guanosine + Orthophosphate <=> Guanine + alpha-D-Ribose 1-phosphate (R02147, EC 2.4.2.1). Catalysed by purine-nucleoside phosphorylase: deoD; purine-nucleoside/S-methyl-5'-thioadenosine phosphorylase / adenosine deaminase: pgeF.
Step 3: Guanine => Xanthine. Reaction R01676. No gene is listed for this step.
Step 4: Xanthine => Urate. Reaction R02103 or R02107. No gene is listed for this step.

Further reactions
D-Ribose 5-phosphate => 5-Phospho-alpha-D-ribose 1-diphosphate. ATP + D-Ribose 5-phosphate <=> AMP + 5-Phospho-alpha-D-ribose 1-diphosphate (R01049, EC 2.7.6.1). Catalysed by ribose-phosphate pyrophosphokinase: CP316_03675.
1-(5'-Phosphoribosyl)-5-amino-4-imidazolecarboxamide <=> 5-Amino-4-imidazolecarboxyamide. 1-(5'-Phosphoribosyl)-5-amino-4-imidazolecarboxamide + Diphosphate <=> 5-Amino-4-imidazolecarboxyamide + 5-Phospho-alpha-D-ribose 1-diphosphate (R04378, EC 2.4.2.7). Catalysed by adenine phosphoribosyltransferase: CP316_06040.
AMP => Adenine. AMP + H2O <=> Adenine + D-Ribose 5-phosphate (R00182, EC 3.2.2.4). Catalysed by AMP nucleosidase: amn (CP316_00380).
Hypoxanthine => IMP. IMP + Diphosphate <=> Hypoxanthine + 5-Phospho-alpha-D-ribose 1-diphosphate (R01132, EC 2.4.2.8). Catalysed by hypoxanthine phosphoribosyltransferase: hpt (CP316_09290).
Adenine <=> Deoxyadenosine. Deoxyadenosine + Orthophosphate <=> Adenine + 2-Deoxy-D-ribose 1-phosphate (R02557, EC 2.4.2.1). Catalysed by purine-nucleoside phosphorylase: deoD.
dAMP <=> dADP. ATP + dAMP <=> ADP + dADP (R01547, EC 2.7.4.3). Catalysed by adenylate kinase: CP316_02090.
dAMP <=> Deoxyadenosine. dAMP + H2O <=> Deoxyadenosine + Orthophosphate (R02088, EC 3.1.3.5). Catalysed by 5'-nucleotidase: CP316_07665.
Deoxyadenosine => Deoxyinosine. Deoxyadenosine + H2O <=> Deoxyinosine + Ammonia (R02556, EC 3.5.4.4). Catalysed by adenosine deaminase: CP316_02490.
Deoxyinosine <=> Hypoxanthine. Deoxyinosine + Orthophosphate <=> Hypoxanthine + 2-Deoxy-D-ribose 1-phosphate (R02748, EC 2.4.2.1). Catalysed by purine-nucleoside phosphorylase: deoD.
AMP <=> Adenine. AMP + Diphosphate <=> Adenine + 5-Phospho-alpha-D-ribose 1-diphosphate (R00190, EC 2.4.2.7). Catalysed by adenine phosphoribosyltransferase: CP316_06040.
Inosine => Hypoxanthine. Inosine + H2O <=> Hypoxanthine + D-Ribose (R01770, EC 3.2.2.2). Catalysed by inosine/uridine nucleosidase: CP316_09195.
Adenosine <=> Adenine. Adenosine + Orthophosphate <=> Adenine + alpha-D-Ribose 1-phosphate (R01561, EC 2.4.2.1). Catalysed by purine-nucleoside phosphorylase: deoD; purine-nucleoside/S-methyl-5'-thioadenosine phosphorylase / adenosine deaminase: pgeF.
Xanthine => Xanthosine 5'-phosphate. Xanthosine 5'-phosphate + Diphosphate <=> Xanthine + 5-Phospho-alpha-D-ribose 1-diphosphate (R02142, EC 2.4.2.8). Catalysed by hypoxanthine phosphoribosyltransferase: hpt.
Xanthosine 5'-phosphate => Xanthosine. Xanthosine 5'-phosphate + H2O <=> Xanthosine + Orthophosphate (R02719, EC 3.1.3.5). Catalysed by 5'-nucleotidase: CP316_07665.
Xanthosine <=> Xanthine. Xanthosine + Orthophosphate <=> Xanthine + alpha-D-Ribose 1-phosphate (R02297, EC 2.4.2.1). Catalysed by purine-nucleoside phosphorylase: deoD.
Urea => HCO3- + Ammonia. Urea + 2 H2O <=> HCO3- + 2 Ammonia (R13420, EC 3.5.1.5). Catalysed by urease subunit alpha: ureC (CP316_09915); urease subunit beta: CP316_09920; urease subunit gamma: CP316_09925.
ADP => P1,P4-Bis(5'-adenosyl)tetraphosphate. ADP + ATP <=> Orthophosphate + P1,P4-Bis(5'-adenosyl)tetraphosphate (R00126, EC 2.7.7.53). Catalysed by ATP adenylyltransferase: CP316_06125.
ATP => 3',5'-Cyclic AMP. ATP <=> 3',5'-Cyclic AMP + Diphosphate (R00089, EC 4.6.1.1). Catalysed by adenylate cyclase: CP316_01225.
ATP => dATP. ATP + Formate <=> dATP + CO2 + H2O (R11634, EC 1.1.98.6). Catalysed by ribonucleoside-triphosphate reductase (formate): CP316_01760.
Guanine => GMP. GMP + Diphosphate <=> Guanine + 5-Phospho-alpha-D-ribose 1-diphosphate (R01229, EC 2.4.2.8). Catalysed by hypoxanthine phosphoribosyltransferase: hpt.
dGTP => dGMP. dGTP + H2O <=> dGMP + Diphosphate (R01855, EC 3.6.1.-). Catalysed by XTP/dITP diphosphohydrolase: rdgB (CP316_08460).
dGMP <=> Deoxyguanosine. dGMP + H2O <=> Deoxyguanosine + Orthophosphate (R01968, EC 3.1.3.5). Catalysed by 5'-nucleotidase: CP316_07665.
dGMP <=> dGDP. ATP + dGMP <=> ADP + dGDP (R02090, EC 2.7.4.8). Catalysed by guanylate kinase: CP316_05825.
N6-Succino-2-amino-2'-deoxyadenylate => dZMP. N6-Succino-2-amino-2'-deoxyadenylate <=> dZMP + Fumarate (R12851, EC 4.3.2.2). Catalysed by adenylosuccinate lyase: CP316_08990.
dZMP => dZDP. dZMP + ATP <=> dZDP + ADP (R12852, EC 2.7.4.8). Catalysed by guanylate kinase: CP316_05825.
dZDP => dZTP. dZDP + ATP <=> dZTP + ADP (R12853, EC 2.7.4.6). Catalysed by nucleoside-diphosphate kinase: CP316_08095.
Deoxyguanosine <=> Guanine. Deoxyguanosine + Orthophosphate <=> Guanine + 2-Deoxy-D-ribose 1-phosphate (R01969, EC 2.4.2.1). Catalysed by purine-nucleoside phosphorylase: deoD.
dGTP => Deoxyguanosine. dGTP + H2O <=> Deoxyguanosine + Triphosphate (R01856, EC 3.1.5.1). Catalysed by dGTPase: CP316_07725.
GTP => Guanosine 3'-diphosphate 5'-triphosphate. ATP + GTP <=> AMP + Guanosine 3'-diphosphate 5'-triphosphate (R00429, EC 2.7.6.5). Catalysed by GTP diphosphokinase / guanosine-3',5'-bis(diphosphate) 3'-diphosphatase: CP316_06035.
Guanosine 3'-diphosphate 5'-triphosphate <=> Guanosine 3',5'-bis(diphosphate). Guanosine 3'-diphosphate 5'-triphosphate + H2O <=> Guanosine 3',5'-bis(diphosphate) + Orthophosphate (R03409, EC 3.6.1.11, 3.6.1.40). Catalysed by exopolyphosphatase / guanosine-5'-triphosphate,3'-diphosphate pyrophosphatase: CP316_03735.
Guanosine 3',5'-bis(diphosphate) <=> GDP. Guanosine 3',5'-bis(diphosphate) + H2O <=> GDP + Diphosphate (R00336, EC 3.1.7.2). Catalysed by GTP diphosphokinase / guanosine-3',5'-bis(diphosphate) 3'-diphosphatase: CP316_06035.
GTP => 3',5'-Cyclic GMP. GTP <=> 3',5'-Cyclic GMP + Diphosphate (R00434, EC 4.6.1.1). Catalysed by adenylate cyclase: CP316_01225.
GTP => dGTP. GTP + Formate <=> dGTP + CO2 + H2O (R11633, EC 1.1.98.6). Catalysed by ribonucleoside-triphosphate reductase (formate): CP316_01760.
IDP <=> ITP. ATP + IDP <=> ADP + ITP (R00722, EC 2.7.4.6). Catalysed by nucleoside-diphosphate kinase: CP316_08095.
ITP => IMP. ITP + H2O <=> IMP + Diphosphate (R00720, EC 3.6.1.66). Catalysed by XTP/dITP diphosphohydrolase: rdgB.
alpha-D-Ribose 1-phosphate <=> D-Ribose 5-phosphate (R01057, EC 5.4.2.2). Catalysed by phosphoglucomutase: CP316_08720.
XTP => Xanthosine 5'-phosphate. XTP + H2O <=> Xanthosine 5'-phosphate + Diphosphate (R02720, EC 3.6.1.66). Catalysed by XTP/dITP diphosphohydrolase: rdgB.
dIDP <=> dITP. ATP + dIDP <=> ADP + dITP (R03530, EC 2.7.4.6). Catalysed by nucleoside-diphosphate kinase: CP316_08095.
dITP => 2'-Deoxyinosine 5'-phosphate. dITP + H2O <=> 2'-Deoxyinosine 5'-phosphate + Diphosphate (R03531, EC 3.6.1.66). Catalysed by XTP/dITP diphosphohydrolase: rdgB.
Adenylyl sulfate => P1,P4-Bis(5'-adenosyl)tetraphosphate. Adenylyl sulfate + ATP <=> Sulfate + P1,P4-Bis(5'-adenosyl)tetraphosphate (R01618, EC 2.7.7.53). Catalysed by ATP adenylyltransferase: CP316_06125.

Modules complete in this genome
De novo purine biosynthesis, PRPP + glutamine => IMP (M00048)
Adenine ribonucleotide biosynthesis, IMP => ADP,ATP (M00049)
Guanine ribonucleotide biosynthesis, IMP => GDP,GTP (M00050)
Deoxyribonucleotide biosynthesis, ADP/GDP/CDP/UDP => dATP/dGTP/dCTP/dUTP (M00053)
PRPP biosynthesis, ribose-5P => PRPP (M00005)
